One subsystem of AGORA 1.03 Leptotrichia buccalis C-1013-b, a genome-scale metabolic model of Leptotrichia buccalis C-1013-b: 12 reactions and 8 genes.

1. 5-Hydroxy-L-Tryptophan Decarboxy-Lyase, EC 4.1.1.28
   5-hydroxy-L-tryptophan + H+ -> CO2 + serotonin(1+)  (cytosol)
   Genes: g.1972.peg.1463

2. 5-Hydroxykynurenamine Decarboxy-Lyase, EC 4.1.1.28
   5-hydroxykynurenine + H+ -> 5-Hydroxykynurenamine + CO2  (cytosol)
   Genes: g.1972.peg.1463

3. anthranilate synthase, EC 4.1.3.27
   chorismate + L-glutamine -> anthranilate + L-glutamate(1-) + H+ + pyruvate  (cytosol)
   Genes: 523794.5.peg.845 or 523794.5.peg.846

4. anthranilate phosphoribosyltransferase, EC 2.4.2.18
   anthranilate + 5-Phospho-alpha-D-ribose 1-diphosphate -> Diphosphate + N-(5-Phospho-D-ribosyl)anthranilate  (cytosol)
   Genes: 523794.5.peg.845

5. phosphoribosylanthranilate isomerase, EC 5.3.1.24
   N-(5-Phospho-D-ribosyl)anthranilate <-> 1-(2-Carboxyphenylamino)-1-deoxy-D-ribulose 5-phosphate  (cytosol)
   Genes: 523794.5.peg.838

6. indole-3-glycerol-phosphate synthase, EC 4.1.1.48
   1-(2-Carboxyphenylamino)-1-deoxy-D-ribulose 5-phosphate + H+ -> C-(3-Indolyl)-glycerol 3-phosphate + CO2 + H2O  (cytosol)
   Genes: 523794.5.peg.839

7. tryptophan synthase (indoleglycerol phosphate), EC 4.2.1.20
   C-(3-Indolyl)-glycerol 3-phosphate + L-serine -> Glyceraldehyde 3-phosphate + H2O + L-tryptophan  (cytosol)
   Genes: 523794.5.peg.836 or 523794.5.peg.837

8. L-Tryptophan Decarboxy-Lyase, EC 4.1.1.28
   H+ + L-tryptophan -> CO2 + tryptaminium  (cytosol)
   Genes: g.1972.peg.1463

9. tryptophan transaminase, EC 2.6.1.27
   2-Oxoglutarate + L-tryptophan <-> L-glutamate(1-) + Indolepyruvate  (cytosol)
   Genes: 523794.5.peg.1257

10. tryptophan synthase (indoleglycerol phosphate), EC 4.1.2.8, 4.2.1.20
   C-(3-Indolyl)-glycerol 3-phosphate -> Glyceraldehyde 3-phosphate + Indole  (cytosol)
   Genes: 523794.5.peg.836 or 523794.5.peg.837

11. tryptophan synthase (indole), EC 4.2.1.122, 4.2.1.20
   Indole + L-serine -> H2O + L-tryptophan  (cytosol)
   Genes: 523794.5.peg.836 or 523794.5.peg.837

12. anthranilate synthase 2, EC 4.1.3.27
   chorismate + Ammonium -> anthranilate + H2O + H+ + pyruvate  (cytosol)
   Genes: 523794.5.peg.845 or 523794.5.peg.846

Subsystem: Tryptophan metabolism